Nicotinate and nicotinamide metabolism in Bacteroides stercoris
Subsystem of 46506.2062 (emmamglass/PATHGENN), a genome-scale metabolic model of Bacteroides stercoris. It holds 14 reactions and 16 genes.
The model file names no subsystems; reactions are grouped by the subsystem or pathway that their identifiers have in BiGG, VMH, KEGG or MetaCyc, so a group may be only a fragment of its pathway.
Gene identifiers with a prefix, such as bhl:Bache_0723, appear to be sequence matches in KEGG and can belong to other species.

reaction | equation | compartment | EC | gene rule | PMID
L-Aspartate Oxidase | O2 + L-Aspartate → H2O2 + Iminoaspartate | cytosol | 1.4.3.16 | bhl:Bache_0723 | -
Quinolinate Synthase | Glycerone-phosphate + Iminoaspartate → 2 H2O + Phosphate + H+ + Quinolinate | cytosol | 2.5.1.72 | saga:M5M_19155 or bis:DXK01_004765 | -
Nicotinate-Nucleotide:Pyrophosphate Phosphoribosyltransferase (Carboxylating) | H+ + PRPP + Quinolinate → CO2 + PPi + Nicotinate ribonucleotide | cytosol | 2.4.2.19 | - | -
Nicotinate D-ribonucleotide phosphohydrolase | Nicotinate ribonucleotide + H2O → Nicotinate D-ribonucleoside + Phosphate | cytosol | 3.1.3.5 | bcel:BcellWH2_02041 or bun:Bun01g_15380 or sala:ESZ53_08050 or bis:DXK01_008870 or dun:FDZ78_08885 | -
Nicotinate D-ribonucleoside:orthophosphate ribosyltransferase | Nicotinate D-ribonucleoside + Phosphate ⇌ H+ + Niacin + Ribose 1-phosphate | cytosol | 2.4.2.1 | bhf:C3V43_14180 | -
N-Ribosylnicotinamide:orthophosphate ribosyltransferase | Phosphate + N-Ribosylnicotinamide ⇌ Nicotinamide + H+ + Ribose 1-phosphate | cytosol | 2.4.2.1 | bhf:C3V43_14180 | -
Atp:Nicotinamide-Nucleotide Adenylyltransferase, Nucleus | ATP + Nicotinate ribonucleotide → Deamido-NAD + PPi | cytosol | 2.7.7.1, 2.7.7.18 | bhl:Bache_3211 or gdj:Gdia_1083 | -
Deamino-NAD+ nucleotidohydrolase | H2O + Deamido-NAD ⇌ AMP + 2 H+ + Nicotinate ribonucleotide | cytosol | 3.6.1.22, 3.6.1.9 | bun:Bun01g_30410 or pmuc:ING2E5A_2393 | -
Nicotinamide-D-ribonucleotide amidohydrolase | H2O + Nicotinamide ribonucleotide ⇌ NH3 + Nicotinate ribonucleotide | cytosol | 3.5.1.42 | bun:Bun01g_28420 | -
Nad(+) Synthase (Glutamine-Hydrolysing) | H2O + ATP + L-Glutamine + Deamido-NAD → NAD + PPi + AMP + L-Glutamate + 2 H+ | cytosol | 6.3.5.1 | bun:Bun01g_21630 | -
NAD diphosphatase | H2O + NAD → AMP + 2 H+ + Nicotinamide ribonucleotide | cytosol | 3.6.1.22, 3.6.1.9 | bun:Bun01g_30410 or pmuc:ING2E5A_2393 | -
Nicotinamide ribonucleotide phosphohydrolase | Nicotinamide ribonucleotide + H2O ⇌ Phosphate + N-Ribosylnicotinamide | cytosol | 3.1.3.5 | bcel:BcellWH2_02041 or bun:Bun01g_15380 or sala:ESZ53_08050 or bis:DXK01_008870 or dun:FDZ78_08885 | -
Atp:Nicotinamide-Nucleotide Adenylyltransferase, Nucleus | ATP + Nicotinamide ribonucleotide ⇌ NAD + PPi | cytosol | 2.7.7.1, 2.7.7.18 | bhl:Bache_3211 or gdj:Gdia_1083 | -
Rxnbwi-19.X | ATP + NAD ⇌ NADP + ADP + H+ | cytosol | 2.7.1.23 | bun:Bun01g_01000 | -

Genes: bhl:Bache_0723, bcel:BcellWH2_02041, bun:Bun01g_15380, sala:ESZ53_08050, bis:DXK01_008870, dun:FDZ78_08885, bhl:Bache_3211, gdj:Gdia_1083, bun:Bun01g_28420, bhf:C3V43_14180, bun:Bun01g_30410, pmuc:ING2E5A_2393, bun:Bun01g_21630, saga:M5M_19155, bis:DXK01_004765, bun:Bun01g_01000